Styrene degradation in Mycobacterium africanum (strain GM041182)
Subsystem of Path2Models BMID000000140384, a genome-scale metabolic model of Mycobacterium africanum (strain GM041182). It holds 4 reactions and 10 genes.
The model assigns no subsystems; reactions are grouped by the KEGG pathway of their KEGG reaction, so a group may be only a fragment of its pathway. Arrows are two-way because the pipeline did not curate directions.

1. 2-phenylacetamide amidohydrolase (MNXR706_i), EC 3.5.1.4
   H(+) + H2O + 2-phenylacetamide <=> H(+) + NH4(+) + phenylacetate  (intracellular)
   Genes: MAF_12820 or MAF_23770 or MAF_28920 or MAF_31840 or MAF_33900

2. R05551 (MNXR55043_i), EC 3.5.1.4, 3.5.1.49
   H2O + acrylamide <=> acrylate + NH4(+)  (intracellular)
   Genes: MAF_12820 or MAF_23770 or MAF_28920 or MAF_31840 or MAF_33900 or MetaCyc_GJCK_3207_MONOMER or MetaCyc_GJCK_1294_MONOMER or MetaCyc_GJCK_2391_MONOMER or MetaCyc_GJCK_2912_MONOMER or MetaCyc_GJCK_3413_MONOMER

3. Acrylonitrile aminohydrolase (MNXR9964_i), EC 3.5.5.1, 3.5.5.5, 3.5.5.7
   H(+) + 2 H2O + acrylonitrile <=> H(+) + acrylate + NH4(+)  (intracellular)

4. acrylamide hydro-lyase (MNXR11690_i), EC 4.2.1.66, 4.2.1.84
   H2O + acrylonitrile <=> acrylamide  (intracellular)

Genes: MAF_12820, MAF_23770, MAF_28920, MAF_31840, MAF_33900, MetaCyc_GJCK_3207_MONOMER, MetaCyc_GJCK_1294_MONOMER, MetaCyc_GJCK_2391_MONOMER, MetaCyc_GJCK_2912_MONOMER, MetaCyc_GJCK_3413_MONOMER